One subsystem of AGORA2 Staphylococcus aureus subsp aureus VH60, a genome-scale metabolic model of Staphylococcus aureus subsp aureus VH60, version 2.01: 74 reactions and 32 genes.

1. CDP-glycerol polyglycerophosphate glycerophosphotransferase
   N-Acetyl-beta-D-mannosaminyl-1,4-N-acetyl-D- glucosaminyldiphosphoundecaprenol + 45 CDPglycerol <-> 45 CMP + 45 proton + Prenol-45n teichoic acid  (cytosol)
   Genes: B705_RS0100685 and unknown gene
   MetaNetX MNXR28650

2. D-alanine-polyphosphoribitol ligase
   45 D-alanine + 45 ATP + Prenol-45n teichoic acid -> 45 AMP + 45 Water + 45 Diphosphate + Prenol-45n teichoic acid-alanine substituted  (cytosol)
   Genes: B705_RS0104420 and B705_RS0104425 and B705_RS0104415 and B705_RS0104430
   MetaNetX MNXR28649

3. Teichoic acid D-alanine substituted export
   Peptidoglycan polymer (n-1 subunits) + Prenol-45n teichoic acid-alanine substituted <-> glycerol teichoic acid (n=45), linked, D-ala substituted + Undecaprenyl phosphate  (cytosol)
   Genes: (B705_RS0106695 or B705_RS0100675) and (B705_RS0100680 or B705_RS0106690)
   MetaNetX MNXR28654

4. UDP-N-acetylglucosamine:undecaprenylphosphate N-acetylglucosamine -1-phosphate transferase, EC 2.7.8.33
   UDP-N-acetyl-alpha-D-glucosamine(2-) + Undecaprenyl phosphate -> UMP + Undecaprenyl diphospho N-acetyl-glucosamine  (cytosol)
   Genes: B705_RS0101270
   MetaNetX MNXR81467

5. Minor teichoic acid synthesis (n=30)
   Water + 30 UDP-N-acetyl-D-galactosamine(2-) + 30 UDPglucose <-> minor teichoic acid (acetylgalactosamine glucose phosphate, n=30) + 30 UDP + 30 UMP  (cytosol)
   MetaNetX MNXR84311

6. teichuronic acid n=45 unlinked GalNAc-GlcA repeated
   45 UDP-N-acetyl-D-galactosamine(2-) + 45 UDP-D-glucuronate <-> 45 proton + teichuronic acid (GlcA + GalNac, 45 repeating unit) + 45 UDP + 45 UMP  (cytosol)
   Genes: unknown genes and B705_RS0109405 and unknown genes
   MetaNetX MNXR67395

7. phospho-N-acetylmuramoyl-pentapeptide-transferase (gamma-glutamate), EC 2.7.8.13
   UDP-N-acetylmuramoyl-L-alanyl-gamma-D-glutamyl-L-lysyl-D-alanyl-D-alanine + Undecaprenyl phosphate -> Undecaprenyl-diphospho-N-acetylmuramoyl-L-alanyl-gamma-D-glutamyl-L-lysyl-D-alanyl-D-alanine + UMP  (cytosol)
   Genes: B705_RS0112685
   MetaNetX MNXR55822

8. UDP-N-acetylglucosamine-N-acetylmuramyl-(pentapeptide)pyrophosphoryl-undecaprenol N-acetylglucosamine transferase, EC 2.4.1.227
   Undecaprenyl-diphospho-N-acetylmuramoyl-L-alanyl-gamma-D-glutamyl-L-lysyl-D-alanyl-D-alanine + UDP-N-acetyl-alpha-D-glucosamine(2-) -> proton + Undecaprenyl-diphospho-N-acetylmuramoyl-(N-acetylglucosamine)-L-alanyl-gamma-D-glutamyl-L-lysyl-D-alanyl-D-alanine + UDP  (cytosol)
   Genes: B705_RS0103845
   MetaNetX MNXR55984

9. glutamine synthetase (uaaGgla), EC 6.3.1.2
   ATP + Ammonium + Undecaprenyl-diphospho-N-acetylmuramoyl-(N-acetylglucosamine)-L-alanyl-gamma-D-glutamyl-L-lysyl-D-alanyl-D-alanine -> ADP + proton + hydrogenphosphate + Undecaprenyl-diphospho-N-acetylmuramoyl-(N-acetylglucosamine)-L-alanyl-D-isoglutaminyl-L-lysyl-D-alanyl-D-alanine  (cytosol)
   Genes: B705_RS0113330
   MetaNetX MNXR83020

10. phospho-N-acetylmuramoyl-pentapeptide-transferase (meso-2,6-diaminopimelate), EC 2.7.8.13
   Undecaprenyl phosphate + UDP-N-acetylmuramoyl-L-alanyl-D-glutamyl-meso-2,6-diaminopimeloyl-D-alanyl-D-alanine -> Undecaprenyl-diphospho-N-acetylmuramoyl-L-alanyl-D-glutamyl-meso-2,6-diaminopimeloyl-D-alanyl-D-alanine + UMP  (cytosol)
   Genes: B705_RS0112685
   MetaNetX MNXR4101

11. UDP-N-acetylglucosamine-N-acetylmuramyl-(pentapeptide)pyrophosphoryl-undecaprenol N-acetylglucosamine transferase, EC 2.4.1.227
   UDP-N-acetyl-alpha-D-glucosamine(2-) + Undecaprenyl-diphospho-N-acetylmuramoyl-L-alanyl-D-glutamyl-meso-2,6-diaminopimeloyl-D-alanyl-D-alanine -> proton + Undecaprenyl-diphospho-N-acetylmuramoyl-(N-acetylglucosamine)-L-ala-D-glu-meso-2,6-diaminopimeloyl-D-ala-D-ala + UDP  (cytosol)
   Genes: B705_RS0103845
   MetaNetX MNXR55985

12. glutamine synthetase (uaagmda), EC 6.3.1.2
   ATP + Ammonium + Undecaprenyl-diphospho-N-acetylmuramoyl-(N-acetylglucosamine)-L-ala-D-glu-meso-2,6-diaminopimeloyl-D-ala-D-ala -> ADP + proton + hydrogenphosphate + Undecaprenyl-diphospho-N-acetylmuramoyl-(N-acetylglucosamine)-L-alanyl-D-glutaminyl-meso-2,6-diaminopimeloyl-D-alanyl-D-alanine  (cytosol)
   Genes: B705_RS0113330
   MetaNetX MNXR83021

13. Peptidoglycan subunit synthesis
   Peptidoglycan polymer (n-1 subunits) + proton + Undecaprenyl-diphospho-N-acetylmuramoyl-(N-acetylglucosamine)-L-ala-D-glu-meso-2,6-diaminopimeloyl-D-ala-D-ala -> Peptidoglycan polymer (n subunits) + Carbon dioxide + Undecaprenyl diphosphate  (cytosol)
   Genes: B705_RS0106150 or B705_RS0109830
   MetaNetX MNXR67415

14. undecaprenyl-diphosphatase, EC 3.6.1.27
   Water + Undecaprenyl diphosphate -> proton + hydrogenphosphate + Undecaprenyl phosphate  (cytosol)
   Genes: B705_RS0100925 or B705_RS0111480
   MetaNetX MNXR55989

15. Teichoic acid glucose substituted export
   Peptidoglycan polymer (n-1 subunits) + Prenol-45n teichoic acid-glucose substituted <-> glycerol teichoic acid (n=45), linked, glucose substituted + Undecaprenyl phosphate  (cytosol)
   Genes: (B705_RS0106690 or B705_RS0100680) and (B705_RS0100675 or B705_RS0106695)
   MetaNetX MNXR28653

16. Teichoic acid unsubstituted export
   Peptidoglycan polymer (n-1 subunits) + Prenol-45n teichoic acid <-> glycerol teichoic acid (n=45), linked, unsubstituted + Undecaprenyl phosphate  (cytosol)
   Genes: (B705_RS0106695 or B705_RS0100675) and (B705_RS0106690 or B705_RS0100680)
   MetaNetX MNXR28652

17. Polyglycerol-phosphate alpha-glucosyltransferase
   Prenol-45n teichoic acid + 45 UDPglucose <-> 45 proton + Prenol-45n teichoic acid-glucose substituted + 45 UDP  (cytosol)
   Genes: B705_RS0111845 or B705_RS14555 or B705_RS0111840
   MetaNetX MNXR80491

18. glucosamine-1-phosphate N-acetyltransferase, EC 2.3.1.157
   Acetyl-CoA + D-Glucosamine 1-phosphate -> N-Acetyl-D-glucosamine 1-phosphate + Coenzyme A + proton  (cytosol)
   Genes: 1226740.3.2270_5_4.peg
   MetaNetX MNXR2417

19. glutamine synthetase (uaaAgld), EC 6.3.1.2
   ATP + Ammonium + Undecaprenyl-diphospho-N-acetylmuramoyl-(N-acetylglucosamine)-L-alanyl-D-glutamyl-L-lysyl-D-alanyl-D-alanine -> ADP + proton + hydrogenphosphate + Undecaprenyl-diphospho-N-acetylmuramoyl-(N-acetylglucosamine)-L-alanyl-D-glutaminyl-L-lysyl-D-alanyl-D-alanine  (cytosol)
   Genes: B705_RS0113330
   MetaNetX MNXR83019

20. Hexadecanoyl(palmitoyl)-glycerol-3-phosphate O-acyltransferase
   Glycerol 3-phosphate + fa6coa,Iso-C16:0 CoA Isohexadecanoyl-CoA <-> 1-hexadecanoyl-sn-glycerol 3-phosphate + Coenzyme A  (cytosol)
   Genes: B705_RS0112920 and B705_RS0113630
   MetaNetX MNXR80496

21. isoheptadecanoyl-UDP-glucosyltransferase (monoglucosyl)
   1,2-Diisoheptadecanoyl-sn-glycerol + UDPglucose <-> proton + Monoglucosyl-1,2 diisoheptadecanoylglycerol + UDP  (cytosol)
   Genes: B705_RS0104840
   MetaNetX MNXR80528

22. isoheptadecanoyl-UDP-glucosyltransferase (diglucosyl)
   Monoglucosyl-1,2 diisoheptadecanoylglycerol + UDPglucose <-> Diglucosyl-1,2 diisoheptadecanoylglycerol + proton + UDP  (cytosol)
   Genes: B705_RS0104840
   MetaNetX MNXR80519

23. isoheptadecanoyl-lipoteichoic acid synthesis (n=24), linked, unsubstituted, EC 2.7.8.12
   24 CDPglycerol + Diglucosyl-1,2 diisoheptadecanoylglycerol <-> 24 CMP + 24 proton + Isoheptadecanoyllipoteichoic acid (n=24), linked, unsubstituted  (cytosol)
   MetaNetX MNXR28749

24. Isoheptadecanoyl-lipoteichoic acid synthesis n=24 linked glucose substituted
   Isoheptadecanoyllipoteichoic acid (n=24), linked, unsubstituted + 24 UDPglucose <-> 24 proton + Isoheptadecanoyllipoteichoic acid (n=24), linked, glucose substituted + 24 UDP  (cytosol)
   Genes: B705_RS0111845 or B705_RS14555 or B705_RS0111840
   MetaNetX MNXR80537

25. Isoheptadecanoyl-lipoteichoic acid synthesis n=24 unlinked D-alanine substituted
   24 D-alanine + 24 ATP + Isoheptadecanoyllipoteichoic acid (n=24), linked, unsubstituted -> 24 AMP + 24 Water + Isoheptadecanoyllipoteichoic acid (n=24), linked, D-alanine substituted + 24 Diphosphate  (cytosol)
   Genes: B705_RS0104430
   MetaNetX MNXR28776

26. isoheptadecanoyl-lipoteichoic acid synthesis (n=24), linked, N-acetylglucosamine substituted, EC 2.7.8.-
   Isoheptadecanoyllipoteichoic acid (n=24), linked, unsubstituted + 24 UDP-N-acetyl-alpha-D-glucosamine(2-) <-> 24 proton + Isoheptadecanoyllipoteichoic acid (n=24), linked, N-acetyl-D-glucosamine + 24 UDP  (cytosol)
   Genes: B705_RS0101270
   MetaNetX MNXR67457

27. isopentadecanoyl-UDP-glucosyltransferase (monoglucosyl)
   1,2-Diisopentadecanoyl-sn-glycerol + UDPglucose <-> proton + Monoglucosyl-1,2 diisopentadecanoylglycerol + UDP  (cytosol)
   Genes: B705_RS0104840
   MetaNetX MNXR80531

28. isopentadecanoyl-UDP-glucosyltransferase (diglucosyl)
   Monoglucosyl-1,2 diisopentadecanoylglycerol + UDPglucose <-> Diglucosyl-1,2 diisopentadecanoylglycerol + proton + UDP  (cytosol)
   Genes: B705_RS0104840
   MetaNetX MNXR80522

29. isotetradecanoyl-UDP-glucosyltransferase (monoglucosyl)
   1,2-Diisotetradecanoyl-sn-glycerol + UDPglucose <-> proton + Monoglucosyl-1,2 diisotetradecanoylglycerol + UDP  (cytosol)
   Genes: B705_RS0104840
   MetaNetX MNXR80530

30. isotetradecanoyl-UDP-glucosyltransferase (diglucosyl)
   Monoglucosyl-1,2 diisotetradecanoylglycerol + UDPglucose <-> Diglucosyl-1,2 diisotetradecanoylglycerol + proton + UDP  (cytosol)
   Genes: B705_RS0104840
   MetaNetX MNXR80521

31. isohexadecanoyl-UDP-glucosyltransferase (monoglucosyl)
   1,2-Diisohexadecanoyl-sn-glycerol + UDPglucose <-> proton + Monoglucosyl-1,2 diisohexadecanoylglycerol + UDP  (cytosol)
   Genes: B705_RS0104840
   MetaNetX MNXR80533

32. isohexadecanoyl-UDP-glucosyltransferase (diglucosyl)
   Monoglucosyl-1,2 diisohexadecanoylglycerol + UDPglucose <-> Diglucosyl-1,2 diisohexadecanoylglycerol + proton + UDP  (cytosol)
   Genes: B705_RS0104840
   MetaNetX MNXR80524

33. Myristoyl-UDP-glucosyltransferase monoglucosyl
   1,2-Diacyl-sn-glycerol (ditetradecanoyl, n-C14:0) + UDPglucose <-> proton + Monoglucosyl-1,2 dimyristoylglycerol + UDP  (cytosol)
   Genes: B705_RS0104840
   MetaNetX MNXR80526

34. Myristoyl-UDP-glucosyltransferase diglucosyl
   Monoglucosyl-1,2 dimyristoylglycerol + UDPglucose <-> Diglucosyl-1,2 dimyristoylglycerol + proton + UDP  (cytosol)
   Genes: B705_RS0104840
   MetaNetX MNXR80517

35. phosphoglucosamine mutase, EC 5.4.2.10
   D-Glucosamine 1-phosphate <-> D-Glucosamine 6-phosphate  (cytosol)
   Genes: 1226740.3.653_3.peg or 1226740.3.722_3.peg
   MetaNetX MNXR4183

36. Palmitoyl-UDP-glucosyltransferase monoglucosyl
   1,2-Diacyl-sn-glycerol (dihexadecanoyl, n-C16:0) + UDPglucose <-> proton + Monoglucosyl-1,2 dipalmitoylglycerol + UDP  (cytosol)
   Genes: B705_RS0104840
   MetaNetX MNXR80525

37. Palmitoyl-UDP-glucosyltransferase diglucosyl
   Monoglucosyl-1,2 dipalmitoylglycerol + UDPglucose <-> Diglucosyl-1,2 dipalmitoylglycerol + proton + UDP  (cytosol)
   Genes: B705_RS0104840
   MetaNetX MNXR80516

38. Stearoyl-glycerol-3-phosphate O-acyltransferase
   Glycerol 3-phosphate + Stearoyl-CoA (n-C18:0CoA) -> 1-octadecanoyl-sn-glycerol 3-phosphate + Coenzyme A  (cytosol)
   Genes: B705_RS0113630 and B705_RS0112920
   MetaNetX MNXR92341

39. Stearoyl-UDP-glucosyltransferase monoglucosyl
   1,2-Diacyl-sn-glycerol (dioctadecanoyl, n-C18:0) + UDPglucose -> proton + Monoglucosyl-1,2 distearoylglycerol + UDP  (cytosol)
   Genes: B705_RS0104840
   MetaNetX MNXR94335

40. Stearoyl-UDP-glucosyltransferase diglucosyl
   Monoglucosyl-1,2 distearoylglycerol + UDPglucose -> Diglucosyl-1,2 distearoylglycerol + proton + UDP  (cytosol)
   Genes: B705_RS0104840
   MetaNetX MNXR80518

41. stearoyl-lipoteichoic acid synthesis (n=24), linked, unsubstituted, EC 2.7.8.12
   24 CDPglycerol + Diglucosyl-1,2 distearoylglycerol <-> 24 CMP + 24 proton + Stearoyllipoteichoic acid (n=24), linked, unsubstituted  (cytosol)
   MetaNetX MNXR28748

42. Stearoyl-lipoteichoic acsd synthesis n=24 linked glucose substituted
   Stearoyllipoteichoic acid (n=24), linked, unsubstituted + 24 UDPglucose <-> 24 proton + Stearoyllipoteichoic acid (n=24), linked, glucose substituted + 24 UDP  (cytosol)
   Genes: B705_RS0111845 or B705_RS0111840 or B705_RS14555
   MetaNetX MNXR80536

43. Stearoyl-lipoteichoic acid synthesis n=24 unlinked D-alanine substituted
   24 D-alanine + 24 ATP + Stearoyllipoteichoic acid (n=24), linked, unsubstituted -> 24 AMP + 24 Water + 24 Diphosphate + Stearoyllipoteichoic acid (n=24), linked, D-alanine substituted  (cytosol)
   Genes: B705_RS0104430
   MetaNetX MNXR28775

44. stearoyl-lipoteichoic acid synthesis (n=24), linked, N-acetylglucosamine substituted, EC 2.7.8.-
   Stearoyllipoteichoic acid (n=24), linked, unsubstituted + 24 UDP-N-acetyl-alpha-D-glucosamine(2-) <-> 24 proton + Stearoyllipoteichoic acid (n=24), linked, N-acetyl-D-glucosamine + 24 UDP  (cytosol)
   Genes: B705_RS0101270
   MetaNetX MNXR67456

45. Tetradecanoyl-CoA(myristoyl)-glycerol-3-phosphate O-acyltransferase
   Glycerol 3-phosphate + Tetradecanoyl-CoA (n-C14:0CoA) <-> 1-tetradecanoyl-sn-glycerol 3-phosphate + Coenzyme A  (cytosol)
   Genes: B705_RS0112920 and B705_RS0113630
   MetaNetX MNXR28660

46. anteisoheptadecanoyl-lipoteichoic acid synthesis (n=24), linked, unsubstituted, EC 2.7.8.12
   24 CDPglycerol + Diglucosyl-1,2 dianteisoheptadecanoylglycerol <-> Anteisoheptadecanoyllipoteichoic acid (n=24), linked, unsubstituted + 24 CMP + 24 proton  (cytosol)
   MetaNetX MNXR28750

47. Anteisoheptadecanoyl-lipoteichoic acid synthesis n=24 linked glucose substituted
   Anteisoheptadecanoyllipoteichoic acid (n=24), linked, unsubstituted + 24 UDPglucose <-> Anteisoheptadecanoyllipoteichoic acid (n=24), linked, glucose substituted + 24 proton + 24 UDP  (cytosol)
   Genes: B705_RS0111845 or B705_RS14555 or B705_RS0111840
   MetaNetX MNXR80538

48. Anteisoheptadecanoyl-lipoteichoic acid synthesis n=24 unlinked D-alanine substituted
   Anteisoheptadecanoyllipoteichoic acid (n=24), linked, unsubstituted + 24 D-alanine + 24 ATP -> Anteisoheptadecanoyllipoteichoic acid (n=24), linked, D-alanine substituted + 24 AMP + 24 Water + 24 Diphosphate  (cytosol)
   Genes: B705_RS0104430
   MetaNetX MNXR28777

49. anteisoheptadecanoyl-lipoteichoic acid synthesis (n=24), linked, N-acetylglucosamine substituted, EC 2.7.8.-
   Anteisoheptadecanoyllipoteichoic acid (n=24), linked, unsubstituted + 24 UDP-N-acetyl-alpha-D-glucosamine(2-) <-> Anteisoheptadecanoyllipoteichoic acid (n=24), linked, N-acetyl-D-glucosamine + 24 proton + 24 UDP  (cytosol)
   Genes: B705_RS0101270
   MetaNetX MNXR67458

50. Myristoyl-lipoteichoic acid synthesis n=24 linked glucose substituted
   Myristoyllipoteichoic acid (n=24), linked, unsubstituted + 24 UDPglucose <-> 24 proton + Myristoyllipoteichoic acid (n=24), linked, glucose substituted + 24 UDP  (cytosol)
   Genes: B705_RS0111845 or B705_RS14555 or B705_RS0111840
   MetaNetX MNXR80535

51. Palmitoyl-lipoteichoic acid synthesis n=24 linked glucose substituted
   Palmitoyllipoteichoic acid (n=24), linked, unsubstituted + 24 UDPglucose <-> 24 proton + Palmitoyllipoteichoic acid (n=24), linked, glucose substituted + 24 UDP  (cytosol)
   Genes: B705_RS0111840 or B705_RS14555 or B705_RS0111845
   MetaNetX MNXR80534

52. Anteisopentadecanoyl-lipoteichoic acid synthesis n=24 linked glucose substituted
   Anteisopentadecanoyllipoteichoic acid (n=24), linked, unsubstituted + 24 UDPglucose <-> Anteisopentadecanoyllipoteichoic acid (n=24), linked, glucose substituted + 24 proton + 24 UDP  (cytosol)
   Genes: B705_RS0111840 or B705_RS14555 or B705_RS0111845
   MetaNetX MNXR80541

53. Isotetradecanoyl-lipoteichoic acid synthesis n=24 linked glucose substituted
   Isotetradecanoyllipoteichoic acid (n=24), linked, unsubstituted + 24 UDPglucose <-> 24 proton + Isotetradecanoyllipoteichoic acid (n=24), linked, glucose substituted + 24 UDP  (cytosol)
   Genes: B705_RS14555 or B705_RS0111840 or B705_RS0111845
   MetaNetX MNXR80539

54. Isopentadecanoyl-lipoteichoic acid synthesis n=24 linked glucose substituted
   Isopentadecanoyllipoteichoic acid (n=24), linked, unsubstituted + 24 UDPglucose <-> 24 proton + Isopentadecanoyllipoteichoic acid (n=24), linked, glucose substituted + 24 UDP  (cytosol)
   Genes: B705_RS0111840 or B705_RS14555 or B705_RS0111845
   MetaNetX MNXR80540

55. Isohexadecanoyl-lipoteichoic acid synthesis n=24 linked glucose substituted
   Isohexadecanoyllipoteichoic acid (n=24), linked, unsubstituted + 24 UDPglucose <-> 24 proton + Isohexadecanoyllipoteichoic acid (n=24), linked, glucose substituted + 24 UDP  (cytosol)
   Genes: B705_RS0111845 or B705_RS0111840 or B705_RS14555
   MetaNetX MNXR80542

56. Myristoyl-lipoteichoic acid synthesis n=24 unlinked D-alanine substituted
   24 D-alanine + 24 ATP + Myristoyllipoteichoic acid (n=24), linked, unsubstituted -> 24 AMP + 24 Water + Myristoyllipoteichoic acid (n=24), linked, D-alanine substituted + 24 Diphosphate  (cytosol)
   Genes: B705_RS0104430
   MetaNetX MNXR94336

57. Palmitoyl-lipoteichoic acid synthesis n=24 unlinked D-alanine substituted
   24 D-alanine + 24 ATP + Palmitoyllipoteichoic acid (n=24), linked, unsubstituted -> 24 AMP + 24 Water + Palmitoyllipoteichoic acid (n=24), linked, D-alanine substituted + 24 Diphosphate  (cytosol)
   Genes: B705_RS0104430
   MetaNetX MNXR28773

58. Anteisopentadecanoyl-lipoteichoic acid synthesis n=24 unlinked D-alanine substituted
   Anteisopentadecanoyllipoteichoic acid (n=24), linked, unsubstituted + 24 D-alanine + 24 ATP -> Anteisopentadecanoyllipoteichoic acid (n=24), linked, D-alanine substituted + 24 AMP + 24 Water + 24 Diphosphate  (cytosol)
   Genes: B705_RS0104430
   MetaNetX MNXR80543

59. Isotetradecanoyl-lipoteichoic acid synthesis n=24 unlinked D-alanine substituted
   24 D-alanine + 24 ATP + Isotetradecanoyllipoteichoic acid (n=24), linked, unsubstituted -> 24 AMP + 24 Water + Isotetradecanoyllipoteichoic acid (n=24), linked, D-alanine substituted + 24 Diphosphate  (cytosol)
   Genes: B705_RS0104430
   MetaNetX MNXR28778

60. Isopentadecanoyl-lipoteichoic acid synthesis n=24 unlinked D-alanine substituted
   24 D-alanine + 24 ATP + Isopentadecanoyllipoteichoic acid (n=24), linked, unsubstituted -> 24 AMP + 24 Water + Isopentadecanoyllipoteichoic acid (n=24), linked, D-alanine substituted + 24 Diphosphate  (cytosol)
   Genes: B705_RS0104430
   MetaNetX MNXR28779

61. Isohexadecanoyl-lipoteichoic acid synthesis n=24 unlinked D-alanine substituted
   24 D-alanine + 24 ATP + Isohexadecanoyllipoteichoic acid (n=24), linked, unsubstituted -> 24 AMP + 24 Water + Isohexadecanoyllipoteichoic acid (n=24), linked, D-alanine substituted + 24 Diphosphate  (cytosol)
   Genes: B705_RS0104430
   MetaNetX MNXR28781

62. myristoyl-lipoteichoic acid synthesis (n=24), linked, N-acetylglucosamine substituted, EC 2.7.8.-
   Myristoyllipoteichoic acid (n=24), linked, unsubstituted + 24 UDP-N-acetyl-alpha-D-glucosamine(2-) <-> 24 proton + Myristoyllipoteichoic acid (n=24), linked, N-acetyl-D-glucosamine + 24 UDP  (cytosol)
   Genes: B705_RS0101270
   MetaNetX MNXR67455

63. palmitoyl-lipoteichoic acid synthesis (n=24), linked, N-acetylglucosamine substituted, EC 2.7.8.-
   Palmitoyllipoteichoic acid (n=24), linked, unsubstituted + 24 UDP-N-acetyl-alpha-D-glucosamine(2-) <-> 24 proton + Palmitoyllipoteichoic acid (n=24), linked, N-acetyl-D-glucosamine + 24 UDP  (cytosol)
   Genes: B705_RS0101270
   MetaNetX MNXR67454

64. anteisopentadecanoyl-lipoteichoic acid synthesis (n=24), linked, N-acetylglucosamine substituted, EC 2.7.8.-
   Anteisopentadecanoyllipoteichoic acid (n=24), linked, unsubstituted + 24 UDP-N-acetyl-alpha-D-glucosamine(2-) <-> Anteisopentadecanoyllipoteichoic acid (n=24), linked, N-acetyl-D-glucosamine + 24 proton + 24 UDP  (cytosol)
   Genes: B705_RS0101270
   MetaNetX MNXR67461

65. isotetradecanoyl-lipoteichoic acid synthesis (n=24), linked, N-acetylglucosamine substituted, EC 2.7.8.-
   Isotetradecanoyllipoteichoic acid (n=24), linked, unsubstituted + 24 UDP-N-acetyl-alpha-D-glucosamine(2-) <-> 24 proton + Isotetradecanoyllipoteichoic acid (n=24), linked, N-acetyl-D-glucosamine + 24 UDP  (cytosol)
   Genes: B705_RS0101270
   MetaNetX MNXR67459

66. isopentadecanoyl-lipoteichoic acid synthesis (n=24), linked, N-acetylglucosamine substituted, EC 2.7.8.-
   Isopentadecanoyllipoteichoic acid (n=24), linked, unsubstituted + 24 UDP-N-acetyl-alpha-D-glucosamine(2-) <-> 24 proton + Isopentadecanoyllipoteichoic acid (n=24), linked, N-acetyl-D-glucosamine + 24 UDP  (cytosol)
   Genes: B705_RS0101270
   MetaNetX MNXR67460

67. isohexadecanoyl-lipoteichoic acid synthesis (n=24), linked, N-acetylglucosamine substituted, EC 2.7.8.-
   Isohexadecanoyllipoteichoic acid (n=24), linked, unsubstituted + 24 UDP-N-acetyl-alpha-D-glucosamine(2-) <-> 24 proton + Isohexadecanoyllipoteichoic acid (n=24), linked, N-acetyl-D-glucosamine + 24 UDP  (cytosol)
   Genes: B705_RS0101270
   MetaNetX MNXR67462

68. UDP-N-acetylenolpyruvoylglucosamine reductase, EC 1.1.1.158
   proton + Nicotinamide adenine dinucleotide phosphate - reduced + UDP-N-acetyl-3-O-(1-carboxyvinyl)-D-glucosamine -> Nicotinamide adenine dinucleotide phosphate + UDP-N-acetylmuramate  (cytosol)
   Genes: B705_RS0101225
   MetaNetX MNXR55988

69. UDP-N-acetylmuramoyl-L-alanine synthetase, EC 6.3.2.8
   L-alanine + ATP + UDP-N-acetylmuramate -> ADP + proton + hydrogenphosphate + UDP-N-acetylmuramoyl-L-alanine  (cytosol)
   Genes: B705_RS0114085
   MetaNetX MNXR55986

70. UDP-N-acetylmuramoyl-L-alanyl-D-glutamate synthetase, EC 6.3.2.9
   ATP + D-Glutamate + UDP-N-acetylmuramoyl-L-alanine -> ADP + proton + hydrogenphosphate + UDP-N-acetylmuramoyl-L-alanyl-D-glutamate  (cytosol)
   Genes: B705_RS0112690
   MetaNetX MNXR5205

71. UDP-N-acetylmuramoyl-L-alanyl-D-glutamyl-meso-2,6-diaminopimelate synthetase, EC 6.3.2.13
   meso-2,6-Diaminoheptanedioate + ATP + UDP-N-acetylmuramoyl-L-alanyl-D-glutamate -> ADP + proton + hydrogenphosphate + UDP-N-acetylmuramoyl-L-alanyl-D-gamma-glutamyl-meso-2,6-diaminopimelate  (cytosol)
   MetaNetX MNXR5186

72. UDP-N-acetylmuramoyl-L-alanyl-D-glutamyl-meso-2,6-diaminopimeloyl-D-alanyl-D-alanine synthetase, EC 6.3.2.15
   D-Alanyl-D-alanine + ATP + UDP-N-acetylmuramoyl-L-alanyl-D-gamma-glutamyl-meso-2,6-diaminopimelate -> ADP + proton + hydrogenphosphate + UDP-N-acetylmuramoyl-L-alanyl-D-glutamyl-meso-2,6-diaminopimeloyl-D-alanyl-D-alanine  (cytosol)
   MetaNetX MNXR5251

73. Undecaprenyl diphosphate synthase, EC 2.5.1.31
   Farnesyl diphosphate + 8 Isopentenyl diphosphate -> 8 Diphosphate + Undecaprenyl diphosphate  (cytosol)
   Genes: B705_RS0113090
   MetaNetX MNXR55990

74. URFGTT, EC 2.1.1.-
   2-Octaprenyl-6-methoxy-1,4-benzoquinone + S-Adenosyl-L-methionine -> 2-Octaprenyl-3-methyl-6-methoxy-1,4-benzoquinone + S-Adenosyl-L-homocysteine + proton  (cytosol)
   Genes: 1226740.3.1813_13.peg
   MetaNetX MNXR56039

Subsystem: Cell wall biosynthesis